One subsystem of MCF7_ecModel (SysBioChalmers/EnzymeConstrained_humanModels), a genome-scale metabolic model of Homo sapiens: 383 reactions.

Boundary reactions, extracellular, enters the system: VLDL; chylomicron remnant; VLDL remnant; HDL remnant; LDL remnant; propanoate; butyrate; NEFA blood pool in; glucose; linoleate; linolenate; histidine; isoleucine; leucine; lysine; methionine; phenylalanine; threonine; tryptophan; valine; H2O; O2; alanine; asparagine; glutamine; tyrosine; cysteine; arginine; glycine; proline; serine; aspartate; glutamate; Pi; NH3; sulfate; Fe2+; Na+; HCO3-; H+; zinc; K+; choline; ethanolamine; glycerol; acetate; ornithine; 4-aminobutyrate; dopamine; noradrenaline; 5-hydroxy-L-tryptophan; adrenaline; Fe3+; D-alanine; ethanol; 5-formyl-THF; PNP; lactose; thiamin-P; thiamin-PPP; heme; biotin; biocytin; keratan sulfate I; keratan sulfate I, degradation product 1; hyaluronate; hyaluronan biosynthesis, precursor 1; de-Fuc form of PA6; PA6; estradiol-17beta 3-glucuronide; acetoacetate; pyruvate; (R)-3-hydroxybutanoate; L-lactate; D-lactate; mannose; fructose; galactose; riboflavin; pantothenate; folate; chloride; alpha-tocotrienol; gamma-tocopherol; gamma-tocotrienol; ITP; dITP; ascorbate; thiamin; homoserine; lepidimoide; oxalate; chitin-component; lipoic acid; glucosamine; citrulline; 10-formyl-THF; 10-formyl-THF-glu(5); 10-formyl-THF-glu(6); 10-formyl-THF-glu(7); 2-hydroxybutyrate; cGMP; 5alpha-dihydrotestosterone-glucuronide; pentaglutamyl-folate(DHF); 5-methyl-THF; pentaglutamyl-folate(THF); hexaglutamyl-folate(DHF); hexaglutamyl-folate(THF); heptaglutamyl-folate(DHF); heptaglutamyl-folate(THF); acetone; adenine; adenosine; ADP; AKG; beta-alanine; AMP; androsterone-glucuronide; aquacob(III)alamin; bilirubin-bisglucuronoside; bilirubin-monoglucuronoside; bilirubin; cAMP; cys-gly; cholate; glycocholate; taurocholate; glycochenodeoxycholate; taurochenodeoxycholate; cholesterol; citrate; CMP; L-carnitine; cytidine; deoxycytidine; deoxyadenosine; deoxyguanosine; dehydroascorbic acid; dihydrofolate; deoxyinosine; deoxyuridine; estrone-glucuronide; formate; 6-deoxy-L-galactose; (5-L-glutamyl)-L-amino acid; GDP; GMP; GQ1b; guanosine; GSSG.
Boundary reactions, extracellular, enters the system: GSH; GTP; guanine; H2O2; hypoxanthine; IDP; IMP; inositol; inosine; cystine; leukotriene A4; leukotriene C4; LTD4; maltose; methanol; O2-; hydroxide; prostaglandin E1; prostaglandin E2; prostaglandin F2alpha; pyridoxamine; retinoate; D-serine; succinate; sucrose; D-tagatose; THF; thymine; thymidine; thyroxine; trehalose; triiodothyronine; testosterone glucuronide; UDP; UMP; uracil; uridine; UTP; galactosylglycerol; XTP; ADP-glucose; D-ribulose; 4-nitrophenyl-phosphate; 5-L-gamma-glutamyl; D-glucitol; xanthurenate.
Boundary reactions, extracellular, leaves the system: VLDL; chylomicron remnant; VLDL remnant; HDL remnant; LDL remnant; CO2; propanoate; butyrate; NEFA blood pool in; glucose; H2O; alanine; asparagine; glutamine; tyrosine; cysteine; arginine; glycine; proline; serine; aspartate; glutamate; Pi; NH3; sulfate; Fe2+; Na+; HCO3-; H+; zinc; K+; choline; ethanolamine; glycerol; acetate; ornithine; 4-aminobutyrate; dopamine; noradrenaline; 5-hydroxy-L-tryptophan; adrenaline; Fe3+; D-alanine; ethanol; 5-formyl-THF; PNP; lactose; thiamin-P; thiamin-PPP; heme; biotin; biocytin; keratan sulfate I; keratan sulfate I, degradation product 1; hyaluronate; hyaluronan biosynthesis, precursor 1; de-Fuc form of PA6; PA6; estradiol-17beta 3-glucuronide; acetoacetate; pyruvate; (R)-3-hydroxybutanoate; L-lactate; D-lactate; mannose; fructose; galactose; riboflavin; pantothenate; folate; chloride; alpha-tocotrienol; gamma-tocopherol; gamma-tocotrienol; ITP; dITP; ascorbate; thiamin; homoserine; lepidimoide; oxalate; chitin-component; lipoic acid; glucosamine; citrulline; 10-formyl-THF; 10-formyl-THF-glu(5); 10-formyl-THF-glu(6); 10-formyl-THF-glu(7); 2-hydroxybutyrate; cGMP; 5alpha-dihydrotestosterone-glucuronide; pentaglutamyl-folate(DHF); 5-methyl-THF; pentaglutamyl-folate(THF); hexaglutamyl-folate(DHF); hexaglutamyl-folate(THF); heptaglutamyl-folate(DHF); heptaglutamyl-folate(THF); acetone; adenine; adenosine; ADP; AKG; beta-alanine; AMP; androsterone-glucuronide; aquacob(III)alamin; bilirubin-bisglucuronoside; bilirubin-monoglucuronoside; bilirubin; cAMP; cys-gly; cholate; glycocholate; taurocholate; glycochenodeoxycholate; taurochenodeoxycholate; cholesterol; citrate; CMP; L-carnitine; cytidine; deoxycytidine; deoxyadenosine; deoxyguanosine; dehydroascorbic acid; dihydrofolate; deoxyinosine; deoxyuridine; estrone-glucuronide; formate; 6-deoxy-L-galactose; (5-L-glutamyl)-L-amino acid; GDP; GMP; GQ1b; guanosine; GSSG; GSH; GTP; guanine; H2O2; hypoxanthine; IDP; IMP; inositol; inosine; cystine; leukotriene A4.
Boundary reactions, extracellular, leaves the system: leukotriene C4; LTD4; maltose; methanol; O2-; hydroxide; prostaglandin E1; prostaglandin E2; prostaglandin F2alpha; pyridoxamine; retinoate; D-serine; succinate; sucrose; D-tagatose; THF; thymine; thymidine; thyroxine; trehalose; triiodothyronine; testosterone glucuronide; UDP; UMP; uracil; uridine; UTP; galactosylglycerol; XTP; ADP-glucose; D-ribulose; 4-nitrophenyl-phosphate; 5-L-gamma-glutamyl; D-glucitol; xanthurenate.
Boundary reactions, lysosome, enters the system: cholesterol-ester pool.
Boundary reactions, lysosome, leaves the system: cholesterol-ester pool.

Subsystem: Exchange reactions